One subsystem of AGORA2 Acinetobacter baumannii ABIsac ColiR, a genome-scale metabolic model of Acinetobacter baumannii ABIsac ColiR, version 2.01: 3 reactions and 4 genes.

reaction | equation | compartment | EC | gene rule | PMID
D-Fructose 1-Phosphate D-Glyceraldehyde-3-Phosphate-Lyase | D-Fructose 1-phosphate ⇌ Dihydroxyacetone phosphate + D-Glyceraldehyde | cytosol | 4.1.2.13 | BN50_RS08045 | -
Phosphomannomutase | D-Mannose 1-phosphate ⇌ D-Mannose 6-phosphate | cytosol | 5.4.2.8 | BN50_RS04475 or BN50_RS00545 | -
Mannose-6-Phosphate Isomerase | D-Mannose 6-phosphate ⇌ D-Fructose 6-phosphate | cytosol | 5.3.1.8 | BN50_RS04855 | -

Subsystem: Fructose and mannose metabolism